Methionine and cysteine metabolism in Staphylococcus aureus subsp aureus M899
Subsystem of AGORA2 Staphylococcus aureus subsp aureus M899, a genome-scale metabolic model of Staphylococcus aureus subsp aureus M899, version 2.01. It holds 19 reactions and 20 genes.

- 5 Methyltetrahydropteroyltri L glutamate + S-Adenosyl-L-homocysteine + H+ <-> S-Adenosyl-L-methionine + Tetrahydropteroyltri L glutamate in the cytosol. Methyltransferase (EC 2.1.1.-), encoded by SAWG_RS07810.
- S-Adenosyl-L-homocysteine + H2O <-> Adenine + S-Ribosyl-L-homocysteine in the cytosol. S-adenosylhomocysteine nucleosidase reversible (EC 3.2.2.9), encoded by SAWG_RS13580 and SAWG_RS13580.
- S-Ribosyl-L-homocysteine -> 4,5-dihydroxy-2,3-pentanedione + L-homocysteine in the cytosol. S-ribosylhomocysteine cleavage enzyme (EC 4.4.1.21), encoded by SAWG_RS16465.
- L-homocysteine + L-serine -> L-cystathionine + H2O in the cytosol. Cystathionine Beta-Synthase (EC 4.2.1.22), encoded by 585159.3.570_8.peg or 585159.3.625_5.peg.
- L-cystathionine + H2O -> 2-Oxobutanoate + L-cysteine + Ammonium in the cytosol. Cystathionine G-Lyase (EC 4.4.1.1), encoded by SAWG_RS08125.
- H2O + O-Succinyl-L-homoserine <-> 2-Oxobutanoate + H+ + Ammonium + Succinate in the cytosol. O-succinylhomoserine lyase (elimination), reversible (EC 4.2.99.9), encoded by SAWG_RS07825.
- L-cysteine + O-Succinyl-L-homoserine <-> L-cystathionine + H+ + Succinate in the cytosol. O-succinylhomoserine lyase reversible (EC 4.2.99.9), encoded by SAWG_RS07825.
- L-cystathionine + H2O -> L-homocysteine + Ammonium + Pyruvate in the cytosol. cystathionine b-lyase (EC 4.4.1.8), encoded by SAWG_RS07820.
- 5-Methyltetrahydrofolate + L-homocysteine -> H+ + L-methionine + 5,6,7,8-Tetrahydrofolate in the cytosol. Methionine Synthase (EC 2.1.1.13), no gene assigned.
- ATP + H2O + L-methionine -> S-Adenosyl-L-methionine + phosphate + Diphosphate in the cytosol. Methionine Adenosyltransferase (EC 2.5.1.6), encoded by SAWG_RS14435.
- L-Methionine Sulfoxide + Reduced thioredoxin <-> H2O + L-methionine + Oxidized thioredoxin in the cytosol. L-methionine-S-oxide reductase, reversible (EC 1.8.4.13, 1.8.4.14), encoded by SAWG_RS0104765 or SAWG_RS06075.
- O-Acetyl-L-serine + Reduced thioredoxin + thiosulfate(2-) <-> Acetate + L-cysteine + H+ + Sulfite + Oxidized thioredoxin in the cytosol. cysteine synthase (Thiosulfate) (EC 2.5.1.47), encoded by SAWG_RS08400 or SAWG_RS06630.
- L-cysteine + H2O -> Hydrogen sulfide + Ammonium + Pyruvate in the cytosol. Cysteine Desulfhydrase (EC 4.4.1.1), encoded by SAWG_RS08125 or SAWG_RS07820.
- O-Acetyl-L-serine + Hydrogen sulfide -> Acetate + L-cysteine + H+ in the cytosol. cysteine synthase (EC 2.5.1.47), encoded by 585159.3.570_8.peg or 585159.3.625_5.peg.
- O-Acetyl-L-homoserine + L-cysteine -> Acetate + L-cystathionine + H+ in the cytosol. O-Acetyl-L-homoserine succinate-lyase (adding cysteine) (EC 2.5.1.48), encoded by 585159.3.502.peg.
- 5 Methyltetrahydropteroyltri L glutamate + L-homocysteine -> L-methionine + Tetrahydropteroyltri L glutamate in the cytosol. 5 methyltetrahydropteroyltriglutamate homocysteine S methyltransferase (EC 2.1.1.14), encoded by 585159.3.499_18.peg.
- Acetyl-CoA + L-homoserine <-> O-Acetyl-L-homoserine + CoA in the cytosol. homoserine O-trans-acetylase (EC 2.3.1.31), encoded by 585159.3.211.peg.
- Acetyl-CoA + L-serine -> O-Acetyl-L-serine + CoA in the cytosol. Serine acetyltransferase (EC 2.3.1.30), encoded by 585159.3.1456_3.peg or 585159.3.643_1.peg.
- L-serine -> Ammonium + Pyruvate in the cytosol. L-Serine Ammonia-Lyase Ec:4.3.1.17, encoded by SAWG_RS05440 and SAWG_RS05445.

Genes: SAWG_RS07810, SAWG_RS13580, SAWG_RS08125, SAWG_RS07820, 585159.3.570_8.peg, 585159.3.625_5.peg, SAWG_RS08400, SAWG_RS06630, 585159.3.211.peg, SAWG_RS14435, 585159.3.502.peg, SAWG_RS0104765, SAWG_RS06075, 585159.3.499_18.peg, SAWG_RS16465, 585159.3.1456_3.peg, 585159.3.643_1.peg, SAWG_RS07825, SAWG_RS05440, SAWG_RS05445